One subsystem of AGORA 1.03 Corynebacterium tuberculostearicum SK141, a genome-scale metabolic model of Corynebacterium tuberculostearicum SK141: 9 reactions and 8 genes.

- 5-amino-1-(5-phospho-D-ribosyl)imidazole + H2O => 4-Amino-5-hydroxymethyl-2-methylpyrimidine + glycolaldehyde + 0.5 O2 + phosphate in the cytosol. 4-amino-5-hydroxymethyl-2-methylpyrimidine synthetase, encoded by g.2253.peg.674.
- 4-Amino-5-hydroxymethyl-2-methylpyrimidine + ATP => 4-Amino-2-methyl-5-phosphomethylpyrimidine + ADP + H+ in the cytosol. hydroxymethylpyrimidine kinase (ATP) (EC 2.7.1.49), encoded by 553206.4.peg.1938.
- 4-Amino-2-methyl-5-phosphomethylpyrimidine + ATP => 2-Methyl-4-amino-5-hydroxymethylpyrimidine diphosphate + ADP in the cytosol. phosphomethylpyrimidine kinase (EC 2.7.4.7), encoded by 553206.4.peg.1938.
- 2-Methyl-4-amino-5-hydroxymethylpyrimidine diphosphate + 4-Methyl-5-(2-phosphoethyl)-thiazole + H+ => Diphosphate + Thiamin monophosphate in the cytosol. thiamine-phosphate diphosphorylase (EC 2.5.1.3), encoded by 553206.4.peg.1939.
- ATP + Thiamin monophosphate => ADP + Thiamine diphosphate in the cytosol. thiamine-phosphate kinase (EC 2.7.4.16), encoded by g.2253.peg.2158.
- 5-amino-1-(5-phospho-D-ribosyl)imidazole + H2O + NAD+ => 4-Amino-2-methyl-5-phosphomethylpyrimidine + 2 Formate + 3 H+ + NADH in the cytosol. 4-amino-2-methyl-5-phosphomethylpyrimidine synthetase, encoded by 553206.4.peg.1664.
- 4-Methyl-5-(2-hydroxyethyl)-thiazole + ATP => 4-Methyl-5-(2-phosphoethyl)-thiazole + ADP + H+ in the cytosol. hydroxyethylthiazole kinase (EC 2.7.1.50), encoded by g.2253.peg.1896.
- ATP + L-cysteine + 1-deoxy-D-xylulose 5-phosphate + L-tyrosine => 4-Hydroxy-benzyl alcohol + 4-Methyl-5-(2-phosphoethyl)-thiazole + L-alanine + AMP + CO2 + H2O + H+ + Diphosphate in the cytosol. thiazole phosphate synthesis, encoded by unknown genes and g.2253.peg.2113 and unknown gene and g.2253.peg.1380.
- ATP + Thiamin => AMP + H+ + Thiamine diphosphate in the cytosol. Thiamin Pyrophosphokinase (Ec 2.7.6.2), encoded by unknown gene.

Genes: g.2253.peg.674, 553206.4.peg.1664, g.2253.peg.1896, 553206.4.peg.1938, g.2253.peg.2113, g.2253.peg.1380, g.2253.peg.2158, 553206.4.peg.1939

Subsystem: Thiamine metabolism